A KEGG organism pathway
Organism: Pseudomonas sp. Os17 (Prokaryotes > Bacteria > other Gammaproteobacteria > Pseudomonas)
Projected from a reference pathway through KEGG orthologs, so not all of it need apply to this organism.

Reaction sequence 1:
1. Pyruvate => (S)-2-Acetolactate. (S)-2-Acetolactate + CO2 <=> 2 Pyruvate (R00226, EC 2.2.1.6). Catalysed by acetolactate synthase I/II/III large subunit: POS17_4789, POS17_5222, PFL_5018 (POS17_5000); acetolactate synthase I/III small subunit: ilvH (POS17_5221).
2. (S)-2-Acetolactate <=> 3-Hydroxy-3-methyl-2-oxobutanoic acid (R05071, EC 1.1.1.86). Catalysed by ketol-acid reductoisomerase: POS17_5220.
3. 3-Hydroxy-3-methyl-2-oxobutanoic acid <=> (R)-2,3-Dihydroxy-3-methylbutanoate. (R)-2,3-Dihydroxy-3-methylbutanoate + NADP+ <=> 3-Hydroxy-3-methyl-2-oxobutanoic acid + NADPH + H+ (R04440, EC 1.1.1.86). Catalysed by ketol-acid reductoisomerase: POS17_5220.
Alternative to steps 2-3: (S)-2-Acetolactate => (R)-2,3-Dihydroxy-3-methylbutanoate. (R)-2,3-Dihydroxy-3-methylbutanoate + NADP+ <=> (S)-2-Acetolactate + NADPH + H+ (R04439, EC 1.1.1.86). Catalysed by ketol-acid reductoisomerase: POS17_5220.
4. (R)-2,3-Dihydroxy-3-methylbutanoate => 3-Methyl-2-oxobutanoic acid. (R)-2,3-Dihydroxy-3-methylbutanoate <=> 3-Methyl-2-oxobutanoic acid + H2O (R04441, EC 4.2.1.9). Catalysed by dihydroxy-acid dehydratase: POS17_5821.
5. 3-Methyl-2-oxobutanoic acid => L-Valine. L-Valine + 2-Oxoglutarate <=> 3-Methyl-2-oxobutanoic acid + L-Glutamate (R01214, EC 2.6.1.42). Catalysed by branched-chain amino acid aminotransferase: POS17_2532.
6. New starting compound: 2-Oxobutanoate => (S)-2-Aceto-2-hydroxybutanoate. Pyruvate + 2-Oxobutanoate <=> (S)-2-Aceto-2-hydroxybutanoate + CO2 (R08648, EC 2.2.1.6). Catalysed by acetolactate synthase I/II/III large subunit: POS17_4789, POS17_5222, PFL_5018; acetolactate synthase I/III small subunit: ilvH.
7. (S)-2-Aceto-2-hydroxybutanoate <=> (R)-3-Hydroxy-3-methyl-2-oxopentanoate (R05069, EC 1.1.1.86). Catalysed by ketol-acid reductoisomerase: POS17_5220.
8. (R)-3-Hydroxy-3-methyl-2-oxopentanoate <=> (R)-2,3-Dihydroxy-3-methylpentanoate. (R)-2,3-Dihydroxy-3-methylpentanoate + NADP+ <=> (R)-3-Hydroxy-3-methyl-2-oxopentanoate + NADPH + H+ (R05068, EC 1.1.1.86). Catalysed by ketol-acid reductoisomerase: POS17_5220.
9. (R)-2,3-Dihydroxy-3-methylpentanoate => (S)-3-Methyl-2-oxopentanoic acid. (R)-2,3-Dihydroxy-3-methylpentanoate <=> (S)-3-Methyl-2-oxopentanoic acid + H2O (R05070, EC 4.2.1.9). Catalysed by dihydroxy-acid dehydratase: POS17_5821.
10. (S)-3-Methyl-2-oxopentanoic acid => L-Isoleucine. L-Isoleucine + 2-Oxoglutarate <=> (S)-3-Methyl-2-oxopentanoic acid + L-Glutamate (R02199, EC 2.6.1.42). Catalysed by branched-chain amino acid aminotransferase: POS17_2532.

Reaction sequence 2:
1. 3-Methyl-2-oxobutanoic acid + Acetyl-CoA => alpha-Isopropylmalate. alpha-Isopropylmalate + CoA <=> Acetyl-CoA + 3-Methyl-2-oxobutanoic acid + H2O (R01213, EC 2.3.3.13). Catalysed by 2-isopropylmalate synthase: Marme_0270 (POS17_3597), POS17_4925.
2. alpha-Isopropylmalate <=> (2R,3S)-3-Isopropylmalate. alpha-Isopropylmalate <=> 2-Isopropylmaleate + H2O (R03968, EC 4.2.1.33). Catalysed by 3-isopropylmalate/(R)-2-methylmalate dehydratase large subunit: leuC (POS17_2027); 3-isopropylmalate/(R)-2-methylmalate dehydratase small subunit: leuD (POS17_2028). Then: (2R,3S)-3-Isopropylmalate <=> 2-Isopropylmaleate + H2O (R04001, EC 4.2.1.33). Catalysed by 3-isopropylmalate/(R)-2-methylmalate dehydratase large subunit: leuC; 3-isopropylmalate/(R)-2-methylmalate dehydratase small subunit: leuD.
3. (2R,3S)-3-Isopropylmalate => 4-Methyl-2-oxopentanoate. (2R,3S)-3-Isopropylmalate + NAD+ <=> (2S)-2-Isopropyl-3-oxosuccinate + NADH + H+ (R04426, EC 1.1.1.85). Catalysed by 3-isopropylmalate dehydrogenase: POS17_2030. Then: 4-Methyl-2-oxopentanoate + CO2 <=> (2S)-2-Isopropyl-3-oxosuccinate (R01652). Non-enzymatic.

Reaction sequence 3 (genes listed for only part of it):
1. Pyruvate => (R)-2-Methylmalate. Reaction R07399. No gene is listed for this step.
2. (R)-2-Methylmalate => 2-Methylmaleate. (R)-2-Methylmalate <=> 2-Methylmaleate + H2O (R03896, EC 4.2.1.35). Catalysed by 3-isopropylmalate/(R)-2-methylmalate dehydratase large subunit: leuC; 3-isopropylmalate/(R)-2-methylmalate dehydratase small subunit: leuD.
3. 2-Methylmaleate => D-erythro-3-Methylmalate. 2-Methylmaleate + H2O <=> D-erythro-3-Methylmalate (R03898, EC 4.2.1.35). Catalysed by 3-isopropylmalate/(R)-2-methylmalate dehydratase large subunit: leuC; 3-isopropylmalate/(R)-2-methylmalate dehydratase small subunit: leuD.
4. D-erythro-3-Methylmalate => 2-Oxobutanoate. 2-Oxobutanoate + CO2 + NADH + H+ <=> D-erythro-3-Methylmalate + NAD+ (R00994, EC 1.1.1.85). Catalysed by 3-isopropylmalate dehydrogenase: POS17_2030.

Further reactions:
L-Threonine => 2-Oxobutanoate. L-Threonine <=> 2-Oxobutanoate + Ammonia (R00996, EC 4.3.1.19). Catalysed by threonine dehydratase: ilvA_1 (POS17_3101), POS17_3519, POS17_5849.
3-Methyl-2-oxobutanoic acid <=> L-Valine. L-Valine + Pyruvate <=> 3-Methyl-2-oxobutanoic acid + L-Alanine (R01215, EC 2.6.1.66). Catalysed by alanine-synthesizing transaminase: POS17_4323.
3-Methyl-2-oxobutanoic acid => L-Valine. L-Valine + H2O + NAD+ <=> 3-Methyl-2-oxobutanoic acid + Ammonia + NADH + H+ (R01434, EC 1.4.1.9). Catalysed by leucine dehydrogenase: ldh (POS17_0979).
(S)-3-Methyl-2-oxopentanoic acid => L-Isoleucine. L-Isoleucine + NAD+ + H2O <=> (S)-3-Methyl-2-oxopentanoic acid + Ammonia + NADH + H+ (R02196, EC 1.4.1.9). Catalysed by leucine dehydrogenase: ldh.
L-Leucine <=> 4-Methyl-2-oxopentanoate. L-Leucine + H2O + NAD+ <=> 4-Methyl-2-oxopentanoate + Ammonia + NADH + H+ (R01088, EC 1.4.1.9). Catalysed by leucine dehydrogenase: ldh.
L-Leucine <=> 4-Methyl-2-oxopentanoate. L-Leucine + 2-Oxoglutarate <=> 4-Methyl-2-oxopentanoate + L-Glutamate (R01090, EC 2.6.1.42). Catalysed by branched-chain amino acid aminotransferase: POS17_2532.

Name of this pathway: Valine, leucine and isoleucine biosynthesis - Pseudomonas sp. Os17
KEGG pathway psos00290
Class: Metabolism > Amino acid metabolism

Modules complete in this genome:
Valine/isoleucine biosynthesis, pyruvate => valine / 2-oxobutanoate => isoleucine (M00019)
Isoleucine biosynthesis, threonine => 2-oxobutanoate => isoleucine (M00570)
Leucine biosynthesis, 2-oxoisovalerate => 2-oxoisocaproate (M00432)
